Pentose phosphate pathway in Enterococcus faecalis 7430275 3
Subsystem of AGORA2 Enterococcus faecalis 7430275 3, a genome-scale metabolic model of Enterococcus faecalis 7430275 3, version 2.01. It holds 22 reactions and 19 genes.

reaction | equation | compartment | EC | gene rule | PMID
Deoxyribokinase | ATP + 2-deoxy-D-ribose -> 2-deoxy-D-ribose 5-phosphate(2-) + ADP + H+ | cytosol | 2.7.1.15 | QA5_RS15950 | -
2-Deoxy-D-ribose-5-phosphate acetaldehyde-lyase | 2-deoxy-D-ribose 5-phosphate(2-) <-> Acetaldehyde + Glyceraldehyde 3-phosphate | cytosol | 4.1.2.4 | QA5_RS16620 | -
Transketolase | alpha-D-Ribose 5-phosphate + D-xylulose 5-phosphate(2-) <-> Glyceraldehyde 3-phosphate + Sedoheptulose 7-phosphate | cytosol | 2.2.1.1 | 1151205.3.995_42.peg | -
Transketolase | D-Erythrose 4-phosphate + D-xylulose 5-phosphate(2-) <-> D-Fructose 6-phosphate + Glyceraldehyde 3-phosphate | cytosol | 2.2.1.1 | 1151205.3.995_42.peg | -
ATPSedoheptulose 7-phosphate 1-phosphotransferase | ATP + Sedoheptulose 7-phosphate -> ADP + H+ + Sedoheptulose 1,7-bisphosphate | cytosol | 2.7.1.11 | QA5_RS10825 | -
Sedoheptulose 1,7-bisphosphate D-glyceraldehyde-3-phosphate-lyase | Sedoheptulose 1,7-bisphosphate <-> Dihydroxyacetone phosphate + D-Erythrose 4-phosphate | cytosol | 4.1.2.13 | QA5_RS10155 | -
2-Deoxy-D-Ribose 1-Phosphate 1, 5-Phosphomutase Ec:5.4.2.7 | 2-Deoxy-D-ribose 1-phosphate <-> 2-deoxy-D-ribose 5-phosphate(2-) | cytosol | 5.4.2.7 | QA5_RS16580 | -
glucose 6-phosphate dehydrogenase | D-Glucose 6-phosphate + NADP+ -> 6-phospho-D-glucono-1,5-lactone + H+ + NADPH | cytosol | - | QA5_RS11025 | -
6-Phosphogluconolactonase | 6-phospho-D-glucono-1,5-lactone + H2O -> 6-Phospho-D-gluconate + H+ | cytosol | 3.1.1.31 | 1151205.3.726_32.peg | -
6-phosphogluconate dehydratase | 6-Phospho-D-gluconate -> 2-Dehydro-3-deoxy-D-gluconate 6-phosphate + H2O | cytosol | 4.2.1.12 | - | -
2-dehydro-3-deoxy-phosphogluconate aldolase | 2-Dehydro-3-deoxy-D-gluconate 6-phosphate -> Glyceraldehyde 3-phosphate + Pyruvate | cytosol | 4.1.2.14 | - | -
Phosphogluconate Dehydrogenase | 6-Phospho-D-gluconate + NADP+ -> CO2 + NADPH + D-ribulose 5-phosphate(2-) | cytosol | 1.1.1.351, 1.1.1.44 | 1151205.3.1445_18.peg or 1151205.3.2286_18.peg | -
Ribulose 5-Phosphate 3-Epimerase | D-ribulose 5-phosphate(2-) <-> D-xylulose 5-phosphate(2-) | cytosol | 5.1.3.1 | QA5_RS15225 or QA5_RS08760 | -
Ribose-5-Phosphate Isomerase | alpha-D-Ribose 5-phosphate <-> D-ribulose 5-phosphate(2-) | cytosol | 5.3.1.6 | QA5_RS16530 | -
Glucose dehydrogenase (ubiquinone-8 as acceptor) | D-glucose [extracellular space] + H2O [extracellular space] + Ubiquinone-8 [cytosol] -> D-gluconate [extracellular space] + H+ [extracellular space] + Ubiquinol-8 [cytosol] | several | - | - | -
gluconokinase | ATP + D-gluconate -> 6-Phospho-D-gluconate + ADP + H+ | cytosol | 2.7.1.12 | QA5_RS14735 | -
beta-D-Glucose:NAD+ 1-oxoreductase | beta D-glucose + NAD+ <-> Gluconolactone + H+ + NADH | cytosol | 1.1.1.47 | 1151205.3.2629_16.peg or 1151205.3.387_16.peg | -
beta-D-Glucose:NADP+ 1-oxoreductase | beta D-glucose + NADP+ <-> Gluconolactone + H+ + NADPH | cytosol | 1.1.1.47 | 1151205.3.2629_16.peg or 1151205.3.387_16.peg | -
Phosphopentomutase | alpha-D-Ribose 1-phosphate <-> alpha-D-Ribose 5-phosphate | cytosol | 5.4.2.-, 5.4.2.2, 5.4.2.7 | QA5_RS16580 | -
Phosphoribosylpyrophosphate Synthetase | ATP + alpha-D-Ribose 5-phosphate <-> AMP + H+ + 5-Phospho-alpha-D-ribose 1-diphosphate | cytosol | 2.7.6.1 | QA5_RS15035 or QA5_RS06365 | -
Ribokinase | ATP + D-ribose -> ADP + H+ + alpha-D-Ribose 5-phosphate | cytosol | 2.7.1.15 | QA5_RS15950 | -
Xylulokinase | ATP + D-xylulose -> ADP + H+ + D-xylulose 5-phosphate(2-) | cytosol | 2.7.1.17 | QA5_RS13245 | -